Diaphorobacter-nitroreducens (paromita98/RECONSTRUCTION-OF-GENOME-SCALE-METABOLIC-MODEL): palmitoyl ethanolamide biosynthesis
Organism: Diaphorobacter nitroreducens
34 reactions.

- Acyl-CoA + 2-Acyl-sn-glycerol 3-phosphate -> H+ + CoA + 1,2-diacyl-sn-glycerol 3-phosphate in the cytosol. Acyl-CoA:2-acyl-sn-glycerol-3-phosphate O-acyltransferase (EC 2.3.1.51), no gene assigned.
- Glycerol-3-phosphate + Acyl-CoA -> CoA + 2-Acyl-sn-glycerol 3-phosphate in the cytosol. Acyl-CoA:sn-glycerol-3-phosphate 2-O-acyltransferase (EC 2.3.1.15), no gene assigned.
- H+ + Dodecanoyl-ACP + 1-dodecanoyl-sn-glycerol 3-phosphate -> ACP + 1,2-didodecanoyl-sn-glycerol 3-phosphate in the cytosol. 1-tetradecanoyl-sn-glycerol 3-phosphate O-acyltransferase (n-C12:0) (EC 2.3.1.51), no gene assigned.
- H+ + Myristoyl-ACP + 1-tetradecanoyl-sn-glycerol 3-phosphate <-> ACP + 1,2-ditetradecanoyl-sn-glycerol 3-phosphate in the cytosol. 1-tetradecanoyl-sn-glycerol 3-phosphate O-acyltransferase (n-C14:0) (EC 2.3.1.51), no gene assigned.
- Glycerol-3-phosphate + Myristoyl-ACP <-> ACP + 1-tetradecanoyl-sn-glycerol 3-phosphate in the cytosol. glycerol-3-phosphate acyltransferase (C14:0) (EC 2.3.1.15), no gene assigned.
- H+ + Myristoyl-CoA + 1-tetradecanoyl-sn-glycerol 3-phosphate -> CoA + 1,2-ditetradecanoyl-sn-glycerol 3-phosphate in the cytosol. myristoyl-1-acylglycerol-3-phosphate O-acyltransferase (EC 2.3.1.51), no gene assigned.
- Tetradecenoyl-ACP + 1-tetradec-7-enoyl-sn-glycerol 3-phosphate -> ACP + 1,2-ditetradec-7-enoyl-sn-glycerol 3-phosphate in the cytosol. 1-tetradec-7-enoyl-sn-glycerol 3-phosphate O-acyltransferase (n-C14:1) (EC 2.3.1.51), no gene assigned.
- Palmitoyl-ACP + 1-hexadecanoyl-sn-glycerol 3-phosphate -> ACP + 1,2-dihexadecanoyl-sn-glycerol 3-phosphate in the cytosol. 1-hexadecanoyl-sn-glycerol 3-phosphate O-acyltransferase (n-C16:0) (EC 2.3.1.51), no gene assigned.
- Hexadecenoyl-ACP + 1-hexadec-9-enoyl-sn-glycerol 3-phosphate -> ACP + 1,2-dihexadec-9-enoyl-sn-glycerol 3-phosphate in the cytosol. 1-hexadec-7-enoyl-sn-glycerol 3-phosphate O-acyltransferase (n-C16:1) (EC 2.3.1.51), no gene assigned.
- H+ + Octadecanoyl-ACP + 1-octadecanoyl-sn-glycerol 3-phosphate -> ACP + 1,2-dioctadecanoyl-sn-glycerol 3-phosphate in the cytosol. 1-octadecanoyl-sn-glycerol 3-phosphate O-acyltransferase (n-C18:0) (EC 2.3.1.51), no gene assigned.
- Octadecenoyl-ACP + 1-octadec-11-enoyl-sn-glycerol 3-phosphate -> ACP + 1,2-dioctadec-11-enoyl-sn-glycerol 3-phosphate in the cytosol. 1-octadec-7-enoyl-sn-glycerol 3-phosphate O-acyltransferase (n-C18:1) (EC 2.3.1.51), no gene assigned.
- Glycerol-3-phosphate + Dodecanoyl-ACP -> ACP + 1-dodecanoyl-sn-glycerol 3-phosphate in the cytosol. glycerol-3-phosphate acyltransferase (C12:0) (EC 2.3.1.15), no gene assigned.
- H+ + Glycerol-3-phosphate + Tetradecenoyl-ACP -> ACP + 1-tetradec-7-enoyl-sn-glycerol 3-phosphate in the cytosol. glycerol-3-phosphate acyltransferase (C14:1) (EC 2.3.1.15), no gene assigned.
- H+ + Glycerol-3-phosphate + Palmitoyl-ACP -> ACP + 1-hexadecanoyl-sn-glycerol 3-phosphate in the cytosol. glycerol-3-phosphate acyltransferase (C16:0) (EC 2.3.1.15), no gene assigned.
- CoA + 1-hexadecanoyl-sn-glycerol 3-phosphate -> H+ + Glycerol-3-phosphate + Palmitoyl-CoA in the cytosol. glycerol-3-phosphate: acyl-coa acyltransferase (16:0) (EC 2.3.1.15), no gene assigned.
- H+ + Glycerol-3-phosphate + Hexadecenoyl-ACP -> ACP + 1-hexadec-9-enoyl-sn-glycerol 3-phosphate in the cytosol. glycerol-3-phosphate acyltransferase (C16:1) (EC 2.3.1.15), no gene assigned.
- Glycerol-3-phosphate + Octadecanoyl-ACP -> ACP + 1-octadecanoyl-sn-glycerol 3-phosphate in the cytosol. glycerol-3-phosphate acyltransferase (C18:0) (EC 2.3.1.15), no gene assigned.
- H+ + strcoa + 1-octadecanoyl-sn-glycerol 3-phosphate -> CoA + 1,2-dioctadecanoyl-sn-glycerol 3-phosphate in the cytosol. stearoyl-1-acylglycerol-3-phosphate O-acyltransferase (EC 2.3.1.51), no gene assigned.
- H+ + Glycerol-3-phosphate + Octadecenoyl-ACP -> ACP + 1-octadec-11-enoyl-sn-glycerol 3-phosphate in the cytosol. glycerol-3-phosphate acyltransferase (C18:1) (EC 2.3.1.15), no gene assigned.
- Glycerol-3-phosphate + Myristoyl-CoA -> CoA + 1-tetradecanoyl-sn-glycerol 3-phosphate in the cytosol. myristoyl-glycerol-3-phosphate O-acyltransferase (EC 2.3.1.15), no gene assigned.
- Glycerol-3-phosphate + strcoa -> CoA + 1-octadecanoyl-sn-glycerol 3-phosphate in the cytosol. acyl-CoA:sn-glycerol-3-phosphate 1-O-acyltransferase (EC 2.3.1.15), no gene assigned.
- Glycerol-3-phosphate + fa11coa -> CoA + 1-isoheptadecanoyl-sn-glycerol 3-phosphate in the cytosol. isoheptadecanoyl-glycerol-3-phosphate O-acyltransferase (EC 2.3.1.15), no gene assigned.
- fa11coa + 1-isoheptadecanoyl-sn-glycerol 3-phosphate -> H+ + CoA + 1,2-diisoheptadecanoyl-sn-glycerol 3-phosphate in the cytosol. isoheptadecanoyl-1-acylglycerol-3-phosphate O-acyltransferase (EC 2.3.1.51), no gene assigned.
- Glycerol-3-phosphate + fa12coa -> CoA + 1-anteisoheptadecanoyl-sn-glycerol 3-phosphate in the cytosol. anteisoheptadecanoyl-glycerol-3-phosphate O-acyltransferase (EC 2.3.1.15), no gene assigned.
- fa12coa + 1-anteisoheptadecanoyl-sn-glycerol 3-phosphate -> H+ + CoA + 1,2-dianteisoheptadecanoyl-sn-glycerol 3-phosphate in the cytosol. anteisoheptadecanoyl-1-acylglycerol-3-phosphate O-acyltransferase (EC 2.3.1.51), no gene assigned.
- Glycerol-3-phosphate + fa1coa -> CoA + 1-isotetradecanoyl-sn-glycerol 3-phosphate in the cytosol. isotetradecanoyl-glycerol-3-phosphate O-acyltransferase (EC 2.3.1.15), no gene assigned.
- fa1coa + 1-isotetradecanoyl-sn-glycerol 3-phosphate -> H+ + CoA + 1,2-diisotetradecanoyl-sn-glycerol 3-phosphate in the cytosol. isotetradecanoyl-1-acylglycerol-3-phosphate O-acyltransferase (EC 2.3.1.51), no gene assigned.
- Glycerol-3-phosphate + fa3coa -> CoA + 1-isopentadecanoyl-sn-glycerol 3-phosphate in the cytosol. isopentadecanoyl-glycerol-3-phosphate O-acyltransferase (EC 2.3.1.15), no gene assigned.
- fa3coa + 1-isopentadecanoyl-sn-glycerol 3-phosphate -> H+ + CoA + 1,2-diisopentadecanoyl-sn-glycerol 3-phosphate in the cytosol. isopentadecanoyl-1-acylglycerol-3-phosphate O-acyltransferase (EC 2.3.1.51), no gene assigned.
- Glycerol-3-phosphate + fa4coa -> CoA + 1-anteisopentadecanoyl-sn-glycerol 3-phosphate in the cytosol. anteisopentadecanoyl-glycerol-3-phosphate O-acyltransferase (EC 2.3.1.15), no gene assigned.
- fa4coa + 1-anteisopentadecanoyl-sn-glycerol 3-phosphate -> H+ + CoA + 1,2-dianteisopentadecanoyl-sn-glycerol 3-phosphate in the cytosol. anteisopentadecanoyl-1-acylglycerol-3-phosphate O-acyltransferase (EC 2.3.1.51), no gene assigned.
- Glycerol-3-phosphate + fa6coa -> CoA + 1-isohexadecanoyl-sn-glycerol 3-phosphate in the cytosol. isohexadecanoyl-glycerol-3-phosphate O-acyltransferase (EC 2.3.1.15), no gene assigned.
- fa6coa + 1-isohexadecanoyl-sn-glycerol 3-phosphate -> H+ + CoA + 1,2-diisohexadecanoyl-sn-glycerol 3-phosphate in the cytosol. isohexadecanoyl-1-acylglycerol-3-phosphate O-acyltransferase (EC 2.3.1.51), no gene assigned.
- Palmitoyl-CoA + 1-hexadecanoyl-sn-glycerol 3-phosphate -> CoA + 1,2-dihexadecanoyl-sn-glycerol 3-phosphate in the cytosol. palmitoyl-1-acylglycerol-3-phosphate O-acyltransferase (EC 2.3.1.51), no gene assigned.